bin9_IDBA_re-assembly_contigs.fa_assembly.RAST.mdl (vicru93/Community-scale-metabolic-modelling-in-AD): Glycerolipid metabolism
Organism: an organism or community that the file does not name
3 reactions and 12 genes.
The model file names no subsystems; reactions are grouped by the subsystem or pathway that their identifiers have in BiGG, VMH, KEGG or MetaCyc, so a group may be only a fragment of its pathway.

1. ATP:glycerol 3-phosphotransferase (rxn00615_c0), EC 2.7.1.30
   ATP + Glycerol → ADP + H+ + Glycerol-3-phosphate  (cytosol)
   Genes: bin9_IDBA_re-assembly_contigs.fa_assembly.RAST.CDS.1238_mRNA and bin9_IDBA_re-assembly_contigs.fa_assembly.RAST.CDS.1238

2. Glycerol:NAD+ oxidoreductase (rxn00763_c0), EC 1.1.1.-, 1.1.1.21, 1.1.1.72, 1.1.1.1
   NAD + Glycerol ⇌ NADH + H+ + D-Glyceraldehyde  (cytosol)
   Genes: bin9_IDBA_re-assembly_contigs.fa_assembly.RAST.CDS.432 and bin9_IDBA_re-assembly_contigs.fa_assembly.RAST.CDS.1178_mRNA and bin9_IDBA_re-assembly_contigs.fa_assembly.RAST.CDS.1178 and bin9_IDBA_re-assembly_contigs.fa_assembly.RAST.CDS.432_mRNA

3. D-Glyceraldehyde:NAD+ oxidoreductase (rxn01286_c0), EC 1.2.1.3
   H2O + NAD + D-Glyceraldehyde → NADH + 2 H+ + Glycerate  (cytosol)
   Genes: bin9_IDBA_re-assembly_contigs.fa_assembly.RAST.CDS.66 and bin9_IDBA_re-assembly_contigs.fa_assembly.RAST.CDS.1122 and bin9_IDBA_re-assembly_contigs.fa_assembly.RAST.CDS.105_mRNA and bin9_IDBA_re-assembly_contigs.fa_assembly.RAST.CDS.1122_mRNA and bin9_IDBA_re-assembly_contigs.fa_assembly.RAST.CDS.105 and bin9_IDBA_re-assembly_contigs.fa_assembly.RAST.CDS.66_mRNA